NAD Metabolism in an organism or community that the file does not name
Subsystem of SRR9275185.asm1 (Gibbons-Lab/2021_microbiome_course_data), a genome-scale metabolic model of an organism or community that the file does not name. It holds 3 reactions and 2 genes.
The model file names no subsystems; reactions are grouped by the subsystem or pathway that their identifiers have in BiGG, VMH, KEGG or MetaCyc, so a group may be only a fragment of its pathway.

1. Deamino-NAD+ nucleotidohydrolase (DNADDP), EC 3.6.1.22, 3.6.1.9
   Deamino-NAD+ + H2O => AMP + 2 H+ + Nicotinate D-ribonucleotide  (cytosol)
   Genes: k141_54_16

2. Nicotinate-mononucleotide adenylyltransferase (NADS2), EC 6.3.5.1
   ATP + Deamino-NAD+ + L-Glutamine + H2O => AMP + L-Glutamate + H+ + Nicotinamide adenine dinucleotide + Diphosphate  (cytosol)
   Genes: k141_1_14

3. NMN synthetase (NMNS), EC 2.4.2.12
   H+ + Nicotinamide + 5-Phospho-alpha-D-ribose 1-diphosphate => NMN + Diphosphate  (cytosol)

Genes: k141_54_16, k141_1_14